Pentose phosphate pathway in Campylobacter concisus 13826
Subsystem of AGORA 1.03 Campylobacter concisus 13826, a genome-scale metabolic model of Campylobacter concisus 13826. It holds 8 reactions and 6 genes.

1. Sedoheptulose 1,7-bisphosphate D-glyceraldehyde-3-phosphate-lyase (FBA3), EC 4.1.2, 4.1.2.13
   Sedoheptulose 1,7-bisphosphate ⇌ Dihydroxyacetone phosphate + D-Erythrose 4-phosphate  (cytosol)
   Genes: 6666666.58931.peg.1315

2. Transaldolase (TALA), EC 2.2.1.2
   Glyceraldehyde 3-phosphate + Sedoheptulose 7-phosphate ⇌ D-Erythrose 4-phosphate + D-Fructose 6-phosphate  (cytosol)
   Genes: 6666666.58931.peg.611

3. Transketolase (TKT2), EC 2.2.1.1
   D-Erythrose 4-phosphate + D-xylulose 5-phosphate(2-) ⇌ D-Fructose 6-phosphate + Glyceraldehyde 3-phosphate  (cytosol)
   Genes: 6666666.58931.peg.1941

4. Transketolase (TKT1), EC 2.2.1.1
   alpha-D-Ribose 5-phosphate + D-xylulose 5-phosphate(2-) ⇌ Glyceraldehyde 3-phosphate + Sedoheptulose 7-phosphate  (cytosol)
   Genes: 6666666.58931.peg.1941

5. Phosphopentomutase (PPM), EC 5.4.2, 5.4.2.2, 5.4.2.7
   alpha-D-Ribose 1-phosphate ⇌ alpha-D-Ribose 5-phosphate  (cytosol)

6. Phosphoribosylpyrophosphate Synthetase (PRPPS), EC 2.7.6.1
   ATP + alpha-D-Ribose 5-phosphate ⇌ AMP + H+ + 5-Phospho-alpha-D-ribose 1-diphosphate  (cytosol)
   Genes: 6666666.58931.peg.1430

7. Ribose-5-Phosphate Isomerase (RPI), EC 5.3.1.6
   alpha-D-Ribose 5-phosphate ⇌ D-ribulose 5-phosphate(2-)  (cytosol)
   Genes: 6666666.58931.peg.638

8. Ribulose 5-Phosphate 3-Epimerase (RPE), EC 5.1.3.1
   D-ribulose 5-phosphate(2-) ⇌ D-xylulose 5-phosphate(2-)  (cytosol)
   Genes: 6666666.58931.peg.956